Tyrosine metabolism in Lactobacillus gasseri 2016
Subsystem of Lactobacillus gasseri 2016 (Tjmoutinho/Lactobacillus), a genome-scale metabolic model of Lactobacillus gasseri 2016. It holds 4 reactions and 3 genes.
The model file names no subsystems; reactions are grouped by the subsystem or pathway that their identifiers have in BiGG, VMH, KEGG or MetaCyc, so a group may be only a fragment of its pathway.

1. L-tyrosine carboxy-lyase (tyramine-forming), EC 4.1.1.25, 4.1.1.28
   H+ + L-Tyrosine => CO2 + Tyramine  (cytosol)
   Genes: 1346615_._3_._peg_._404

2. 3,4-Dihydroxy-L-phenylalanine carboxy-lyase, EC 4.1.1.25, 4.1.1.28
   H+ + L-Dopa <=> CO2 + Dopamine  (cytosol)
   Genes: 1346615_._3_._peg_._404

3. 4-Hydroxyphenylpyruvate:oxygen oxidoreductase (decarboxylating), EC 1.2.3.13
   O2 + 2 p-hydroxyphenylpyruvate <=> 2 CO2 + 2 4-Hydroxyphenylacetate  (cytosol)
   Genes: 1346615_._3_._peg_._1426

4. 3,4-Dihydroxyphenylethyleneglycol:NAD+ oxidoreductase, EC 1.1.1.1
   NAD + 3,4-Dihydroxyphenylethyleneglycol <=> NADH + H+ + 3,4-Dihydroxymandelaldehyde  (cytosol)
   Genes: 1346615_._3_._peg_._1645

Genes: 1346615_._3_._peg_._404, 1346615_._3_._peg_._1426, 1346615_._3_._peg_._1645